iECD_1391 (hscotthinton/COBRA-Matlab_Metabolic_Modeling_Course): Pyruvate Metabolism
Organism: an organism or community that the file does not name
11 reactions and 32 genes.

1. acetate kinase (ACKr), EC 2.7.2.1, 2.7.2.15
   ATP + Acetate <-> ADP + Acetyl phosphate  (cytoplasm)
   Genes: ECD_02982 or ECD_02221 or ECD_01820

2. phosphotransacetylase (PTAr), EC 2.3.1.8
   Phosphate + Acetyl-CoA <-> Acetyl phosphate + CoA  (cytoplasm)
   Genes: ECD_02222 or ECD_02349

3. acetyl-CoA synthetase (ACS), EC 6.2.1.1
   CoA + ATP + Acetate -> Diphosphate + AMP + Acetyl-CoA  (cytoplasm)
   Genes: ECD_03941

4. acetaldehyde dehydrogenase (acetylating) (ACALD), EC 1.2.1.10
   CoA + NAD+ + Acetaldehyde <-> NADH + Acetyl-CoA + H+  (cytoplasm)
   Genes: ECD_00305 or ECD_01215

5. pyruvate synthase (POR5)
   CoA + Pyruvate + 2 flavodoxin semi oxidized <-> Acetyl-CoA + H+ + 2 Flavodoxin reduced + CO2  (cytoplasm)
   Genes: (ECD_00641 and ECD_01349) or (ECD_02727 and ECD_01349)

6. alcohol dehydrogenase (ethanol) (ALCD2x), EC 1.1.1.1, 1.1.1.71
   Ethanol + NAD+ <-> Acetaldehyde + NADH + H+  (cytoplasm)
   Genes: ECD_01436 or ECD_01215 or ECD_00310

7. D-lactate dehydrogenase (LDH_D), EC 1.1.1.28
   NAD+ + D-Lactate <-> Pyruvate + NADH + H+  (cytoplasm)
   Genes: ECD_02063 or ECD_01352

8. pyruvate formate lyase (PFL), EC 2.3.1.54
   Pyruvate + CoA -> Formate + Acetyl-CoA  (cytoplasm)
   Genes: (ECD_00906 and ECD_00907) or (ECD_00906 and ECD_02981) or (ECD_03836 and ECD_03837) or ((ECD_00906 and ECD_00907) and ECD_02473)

9. Formate-hydrogen lyase (FHL)
   Formate + H+ -> CO2 + H2  (cytoplasm)
   Genes: ECD_03951 and ECD_02569 and ECD_02570 and ECD_02571 and ECD_02572 and ECD_02573 and ECD_02574 Closed in the default model.

10. Pyruvate flavodoxin oxidoreductase (PFOR), EC 1.2.7.-, 1.2.7.1
   CoA + Pyruvate + H+ + flavodoxin-oxidized -> flavodoxin-reduced + Acetyl-CoA + CO2  (cytoplasm)
   Genes: (ECBD_2977 and ECBD_2246) or (ECBD_0842 and ECBD_2246)

11. oxaloacetate decarboxylase (OAADC), EC 1.1.1.38, 1.1.1.40, 4.1.1.3
   Oxaloacetate + H+ -> Pyruvate + CO2  (cytoplasm)
   Genes: ECD_01821

Genes: ECD_00305, ECD_01215, ECD_02982, ECD_02221, ECD_01820, ECD_03941, ECD_01436, ECD_00310, ECD_03951, ECD_02569, ECD_02570, ECD_02571, ECD_02572, ECD_02573, ECD_02574, ECD_02063, ECD_01352, ECD_01821, ECD_00906, ECD_00907, ECD_02981, ECD_03836, ECD_03837, ECD_02473, ECD_00641, ECD_01349, ECD_02727, ECD_02222, ECD_02349, ECBD_2977, ECBD_2246, ECBD_0842